Carotenoid biosynthesis in Bordetella bronchialis
Subsystem of 463025.4 (emmamglass/ProbioticsAndWomensHealth), a genome-scale metabolic model of Bordetella bronchialis. It holds 6 reactions and 3 genes.
The model file names no subsystems; reactions are grouped by the subsystem or pathway that their identifiers have in BiGG, VMH, KEGG or MetaCyc, so a group may be only a fragment of its pathway.
Identifiers like arp:NIES39_D01920 are KEGG genes, often of other species, which seem to stand in for this genome's matching genes.

- gamma-Carotene -> Chlorobactene + 4 H+ in the cytosol. rxn07372, encoded by arp:NIES39_D01920.
- beta-Carotene -> beta-Isorenieratene + 4 H+ in the cytosol. rxn07647, encoded by arp:NIES39_D01920.
- beta-Isorenieratene -> 4 H+ + Isorenieratene in the cytosol. rxn07648, encoded by arp:NIES39_D01920.
- 2 Geranylgeranyl diphosphate -> PPi + H+ + Prephytoene diphosphate in the cytosol. Prephytoene-Diphosphate Synthase (EC 2.5.1.32, 2.5.1.99), encoded by azo:azo1883 or bbro:BAU06_17125.
- Prephytoene diphosphate <-> 15-cis-Phytoene + PPi + H+ in the cytosol. Prephytoene-Diphosphate Synthase (EC 2.5.1.32), encoded by azo:azo1883 or bbro:BAU06_17125.
- Prephytoene diphosphate <-> Phytoene + PPi + H+ in the cytosol. PSase (EC 2.5.1.32), encoded by azo:azo1883 or bbro:BAU06_17125.